One subsystem of Path2Models BMID000000141667, a genome-scale metabolic model of Dickeya dadantii (strain Ech586): 10 reactions and 14 genes.
The model assigns no subsystems; reactions are grouped by the KEGG pathway of their KEGG reaction, so a group may be only a fragment of its pathway. Arrows are two-way because the pipeline did not curate directions.

1. (S)-3-Hydroxybutanoyl-CoA hydro-lyase, EC 4.2.1.-, 4.2.1.116, 4.2.1.17, 4.2.1.55
   H2O + crotonoyl-CoA(4-) <=> (S)-3-hydroxybutanoyl-CoA(4-)  (intracellular)
   Genes: Dd586_0200 or Dd586_2799 or MetaCyc_GHDW_838_MONOMER or MetaCyc_GHDW_1459_MONOMER

2. (S)-3-Hydroxybutanoyl-CoA:NAD+ oxidoreductase, EC 1.1.1.157, 1.1.1.211, 1.1.1.35
   H(+) + NADH(2-) + acetoacetyl-CoA(4-) <=> (S)-3-hydroxybutanoyl-CoA(4-) + NAD(+)  (intracellular)
   Genes: Dd586_0200 or Dd586_2799

3. 2-oxoadipate dehydrogenase complex, EC 1.2.1.52, 1.2.4.2, 1.8.1.4, 2.3.1.61
   CoA + 2-oxoadipate(2-) + NAD(+) <=> NADH(2-) + CO(2) + glutaryl-CoA(5-)  (intracellular)
   Genes: Dd586_1187

4. 3-(indol-3-yl)pyruvate carboxy-lyase [(2-indol-3-yl)acetaldehyde-forming], EC 4.1.1.43, 4.1.1.74
   H(+) + 3-(indol-3-yl)pyruvate <=> CO(2) + indole-3-acetaldehyde  (intracellular)
   Genes: Dd586_3014

5. Indole-3-acetaldehyde:NAD+ oxidoreductase, EC 1.2.1.3
   H2O + indole-3-acetaldehyde + NAD(+) <=> 2 H(+) + NADH(2-) + indole-3-acetate  (intracellular)
   Genes: MetaCyc_GHDW_67_MONOMER or MetaCyc_GHDW_2901_MONOMER

6. 3-Indoleacetonitrile aminohydrolase, EC 3.5.5.1
   H(+) + indole-3-acetonitrile + 2 H2O <=> H(+) + NH4(+) + indole-3-acetate  (intracellular)
   Genes: MetaCyc_GHDW_1159_MONOMER or MetaCyc_GHDW_3333_MONOMER

7. L-tryptophan indole-lyase (deaminating; pyruvate-forming), EC 4.1.99.1
   H2O + L-tryptophan zwitterion <=> NH4(+) + pyruvate + indole  (intracellular)
   Genes: Dd586_3553 or MetaCyc_GHDW_3633_MONOMER

8. 5-Hydroxyindoleacetaldehyde:NAD+ oxidoreductase, EC 1.2.1.3
   2 H(+) + NADH(2-) + (5-hydroxyindol-3-yl)acetate <=> (5-hydroxyindol-3-yl)acetaldehyde + H2O + NAD(+)  (intracellular)
   Genes: MetaCyc_GHDW_67_MONOMER or MetaCyc_GHDW_2901_MONOMER

9. R02670, EC 1.11.1.21, 1.11.1.6
   2 H(+) + 2 hydrogen peroxide + 2 superoxide + Cinnavalininate <=> 2 3-hydroxyanthranilate + 4 dioxygen  (intracellular)
   Genes: Dd586_3193 or Dd586_1344

10. R04293
   H2O + quinolinate(2-) <=> cis,cis-2-amino-3-(3-oxoprop-1-enyl)but-2-enedioate  (intracellular)

Subsystem: Tryptophan metabolism